Purine and Pyrimidine Biosynthesis in Cellulosilyticum lentocellum DSM 5427
Subsystem of Cellulosilyticum lentocellum DSM 5427 (cgj-tang/MAMBO_MCMC_run), a genome-scale metabolic model of Cellulosilyticum lentocellum DSM 5427. It holds 19 reactions and 31 genes.
The model file names no subsystems; reactions are grouped by the subsystem or pathway that their identifiers have in BiGG, VMH, KEGG or MetaCyc, so a group may be only a fragment of its pathway.

reaction | equation | compartment | EC | gene rule | PMID
adenylosuccinate synthase | L-aspartate(1-) + GTP + IMP => N6-(1,2-Dicarboxyethyl)-AMP + GDP + 2 H+ + phosphate | cytosol | 6.3.4.4 | g.2732.peg.1567 | -
adenylsuccinate lyase | N6-(1,2-Dicarboxyethyl)-AMP <=> AMP + Fumarate | cytosol | 4.3.2.2 | g.2732.peg.2291 or g.2732.peg.2291 | -
adenylosuccinate lyase | (S)-2-[5-Amino-1-(5-phospho-D-ribosyl)imidazole-4-carboxamido]succinate <=> 5-Amino-1-(5-Phospho-D-ribosyl)imidazole-4-carboxamide + Fumarate | cytosol | 4.3.2.2 | g.2732.peg.2291 or g.2732.peg.2291 | -
phosphoribosylaminoimidazolecarboxamide formyltransferase | 10-Formyltetrahydrofolate + 5-Amino-1-(5-Phospho-D-ribosyl)imidazole-4-carboxamide <=> 5-Formamido-1-(5-phospho-D-ribosyl)imidazole-4-carboxamide + 5,6,7,8-Tetrahydrofolate | cytosol | 2.1.2.3 | Unknown and g.2732.peg.83 | -
IMP cyclohydrolase | H2O + IMP <=> 5-Formamido-1-(5-phospho-D-ribosyl)imidazole-4-carboxamide | cytosol | 3.5.4.10 | g.2732.peg.83 and Unknown | -
aspartate carbamoyltransferase | L-aspartate(1-) + Carbamoyl phosphate => N-Carbamoyl-L-aspartate + H+ + phosphate | cytosol | 2.1.3.2 | g.2732.peg.3784 | -
dihydroorotase | (S)-dihydroorotate + H2O <=> N-Carbamoyl-L-aspartate + H+ | cytosol | 3.5.2.3 | g.2732.peg.3764 or g.2732.peg.1376 | -
CTP synthase (glutamine) | ATP + L-glutamine + H2O + UTP => ADP + CTP + L-glutamate(1-) + 2 H+ + phosphate | cytosol | 6.3.4.2 | g.2732.peg.2869 or g.2732.peg.2068 | -
dihydoorotic acid dehydrogenase (quinone8) | (S)-dihydroorotate + Ubiquinone-8 => Orotate + Ubiquinol-8 | cytosol | 1.3.5.2 | g.2732.peg.3423 and g.2732.peg.3735 | -
dihydroorotic acid (menaquinone-8) | (S)-dihydroorotate + Menaquinone 8 => Menaquinol 8 + Orotate | cytosol | 1.3.5.2 | g.2732.peg.3735 and g.2732.peg.3423 | -
glutamine phosphoribosyldiphosphate amidotransferase | L-glutamine + H2O + 5-Phospho-alpha-D-ribose 1-diphosphate => L-glutamate(1-) + Diphosphate + 5-Phospho-beta-D-ribosylamine | cytosol | 2.4.2.14 | g.2732.peg.3798 or g.2732.peg.3285 or g.2732.peg.599 | -
IMP dehydrogenase | H2O + IMP + NAD+ => H+ + NADH + Xanthosine 5'-phosphate | cytosol | 1.1.1.205 | g.2732.peg.2008 or g.2732.peg.2364 | -
GMP synthase | ATP + L-glutamine + H2O + Xanthosine 5'-phosphate => AMP + L-glutamate(1-) + GMP + 2 H+ + Diphosphate | cytosol | 6.3.5.2 | g.2732.peg.2107 | -
guanylate kinase (GMPdATP) | dATP + GMP <=> dADP + GDP | cytosol | 2.7.4.8 | g.2732.peg.3239 or g.2732.peg.2228 | -
orotidine-5'-phosphate decarboxylase | H+ + Orotidine 5'-phosphate => CO2 + UMP | cytosol | 4.1.1.23 | g.2732.peg.3307 | -
phosphoribosylaminoimidazolesuccinocarboxamide synthase | 5-amino-1-(5-phospho-D-ribosyl)imidazole-4-carboxylate + L-aspartate(1-) + ATP => (S)-2-[5-Amino-1-(5-phospho-D-ribosyl)imidazole-4-carboxamido]succinate + ADP + H+ + phosphate | cytosol | 6.3.2.6 | g.2732.peg.3199 or g.2732.peg.3397 | -
phosphoribosylformylglycinamidine synthase | ATP + N2-Formyl-N1-(5-phospho-D-ribosyl)glycinamide + L-glutamine + H2O => ADP + 2-(Formamido)-N1-(5-phospho-D-ribosyl)acetamidine + L-glutamate(1-) + H+ + phosphate | cytosol | 1.1.1.21 | Unknown and g.2732.peg.3900 and g.2732.peg.3900 | -
phosphoribosylaminoimidazole synthase | ATP + 2-(Formamido)-N1-(5-phospho-D-ribosyl)acetamidine => ADP + 5-amino-1-(5-phospho-D-ribosyl)imidazole + 2 H+ + phosphate | cytosol | 6.3.3.1 | g.2732.peg.3397 or g.2732.peg.3397 | -
yUMP synthetase | alpha-D-Ribose 5-phosphate + uracil <=> H2O + Pseudouridine 5-phosphate | cytosol | 4.2.1.70 | (g.2732.peg.2017 and (g.2732.peg.3066 or g.2732.peg.3142 or g.2732.peg.475)) or (g.2732.peg.3854 and g.2732.peg.154 and Unknown and Unknown and g.2732.peg.793 and g.2732.peg.186) | -

Genes: g.2732.peg.2291, g.2732.peg.1567, Unknown, g.2732.peg.83, g.2732.peg.3784, g.2732.peg.2869, g.2732.peg.2068, g.2732.peg.3423, g.2732.peg.3735, g.2732.peg.3764, g.2732.peg.1376, g.2732.peg.3239, g.2732.peg.2228, g.2732.peg.3798, g.2732.peg.3285, g.2732.peg.599, g.2732.peg.2107, g.2732.peg.2008, g.2732.peg.2364, g.2732.peg.3307, g.2732.peg.3397, g.2732.peg.3199, g.2732.peg.3900, g.2732.peg.2017, g.2732.peg.3066, g.2732.peg.3142, g.2732.peg.475, g.2732.peg.3854, g.2732.peg.154, g.2732.peg.793, g.2732.peg.186